One subsystem of JX_bin_10_pep (JianfengLiu1/Biohydrogen_GEMs_iMeta), a genome-scale metabolic model of an organism or community that the file does not name: 3 reactions and 1 gene.
The model file names no subsystems; reactions are grouped by the subsystem or pathway that their identifiers have in BiGG, VMH, KEGG or MetaCyc, so a group may be only a fragment of its pathway.

1. Celluase
   Cellulose (n=4 repeating units) + H2O => 2 Cellobiose  (cytosol)

2. Cellobiose phosphorylase, EC 2.4.1.20
   Cellobiose + Phosphate <=> D-Glucose 1-phosphate + D-Glucose  (cytosol)
   Genes: JX_bin_10_GM000660

3. Celluase
   Cellulose (n=6 repeating units) + 2 H2O => 3 Cellobiose  (cytosol)

Subsystem: Cellulose Metabolism